purine nucleobases degradation II (anaerobic) in an organism or community that the file does not name
Subsystem of P_copri_DSM18205 (cumbof/muODE), a genome-scale metabolic model of an organism or community that the file does not name. It holds 15 reactions and 8 genes.

- ATP + Acetate <=> ADP + Acetylphosphate in the cytosol. ATP:acetate phosphotransferase (EC 2.7.2.1), encoded by NZ_GG662010_1_114 or NZ_GG662011_1_18. KEGG R00315; MetaNetX MNXR95269.
- Phosphate + Acetyl-CoA <=> CoA + Acetylphosphate in the cytosol. acetyl-CoA:phosphate acetyltransferase (EC 2.3.1.8), encoded by NZ_GG662006_1_20 or NZ_GG662010_1_113. KEGG R00230; MetaNetX MNXR103319.
- NADP + 5-10-Methylenetetrahydrofolate <=> NADPH + 5-10-Methenyltetrahydrofolate in the cytosol. 5,10-methylenetetrahydrofolate:NADP+ oxidoreductase (EC 1.5.1.5), encoded by NZ_GG662014_1_569. KEGG R01220; MetaNetX MNXR101749.
- H2O + 5-10-Methenyltetrahydrofolate <=> H+ + 10-Formyltetrahydrofolate in the cytosol. 5,10-Methenyltetrahydrofolate 5-hydrolase(decyclizing) (EC 3.5.4.9), encoded by NZ_GG662014_1_569. KEGG R01655; MetaNetX MNXR101748.
- ATP + Propionate <=> ADP + Propionyl phosphate in the cytosol. ATP:propanoate phosphotransferase (EC 2.7.2.15, 2.7.2.1), encoded by NZ_GG662010_1_114 or NZ_GG662011_1_18. KEGG R01353; MetaNetX MNXR106946.
- 2 H+ + 5-Formiminotetrahydrofolate => NH3 + 5-10-Methenyltetrahydrofolate in the cytosol. 5-Formiminotetrahydrofolate ammonia-lyase (cyclizing) (EC 4.3.1.4), encoded by NZ_GG662014_1_568. KEGG R02302; MetaNetX MNXR99667.
- H2O + 2-iminiopropanoate => Pyruvate + NH3 in the cytosol. 2-iminopropanoate deaminase (EC 3.5.99.10), no gene assigned.
- H+ + CO2 + Acetyl-CoA + 2 Reducedferredoxin <=> Pyruvate + CoA + 2 Oxidizedferredoxin in the cytosol. pyruvate ferredoxin oxidoreductase (EC 1.2.7.1), no gene assigned.
- 2 H+ + Pyruvate + FMN + CoA => CO2 + Acetyl-CoA + FMNH2 in the cytosol. PDH2 (EC 1.2.7.1), no gene assigned.
- CoA + 2-Oxobutyrate + 2 Oxidizedferredoxin => H+ + CO2 + Propionyl-CoA + 2 Reducedferredoxin in the cytosol. 2-oxobutanoate:ferredoxin 2-oxidoreductase (CoA-propionylating) (EC 1.2.7.1), no gene assigned.
- L-Serine => Pyruvate + NH3 in the cytosol. L-serine ammonia-lyase (EC 4.3.1.19), encoded by NZ_GG662014_1_337. KEGG R00220, R00223; MetaNetX MNXR104339.
- L-Serine <=> H2O + Dehydroalanine in the cytosol. L-Serine hydro-lyase (deaminating) (EC 4.3.1.17), encoded by NZ_GG662014_1_337. KEGG R00590; MetaNetX MNXR104344.
- H2O + Dehydroalanine => Pyruvate + NH3 in the cytosol. 2-Aminoacrylate aminohydrolase (EC 4.3.1.17), encoded by NZ_GG662014_1_337. KEGG R08698; MetaNetX MNXR94778.
- H2O + Glycine + 5-10-Methylenetetrahydrofolate <=> L-Serine + Tetrahydrofolate in the cytosol. 5,10-Methylenetetrahydrofolate:glycine hydroxymethyltransferase (EC 2.1.2.1), encoded by NZ_GG662010_1_178. KEGG R00945; MetaNetX MNXR100142.
- L-Serine + H4MPT => H2O + Glycine + 5,10-Methylenetetrahydromethanopterin in the cytosol. 5,10-methylenetetrahydromethanopterin:glycine hydroxymethyltransferase (EC 2.1.2.1), encoded by NZ_GG662010_1_178. Closed in the default model.

Genes: NZ_GG662014_1_337, NZ_GG662006_1_20, NZ_GG662010_1_113, NZ_GG662010_1_114, NZ_GG662011_1_18, NZ_GG662010_1_178, NZ_GG662014_1_569, NZ_GG662014_1_568